L-citrulline biosynthesis in an organism or community that the file does not name
Subsystem of Generated by homology with MetaCyc database (JunGeng/Microbiota-D3), a genome-scale metabolic model of an organism or community that the file does not name. It holds 3 reactions and 3 genes.

1. glutamate 5-kinase;gamma-glutamyl kinase (GLUTKIN-RXN), EC 2.7.2.11
   ATP + L-glutamate -> ADP + gamma-L-glutamyl 5-phosphate  (system)
   Genes: WP_015517878.1
   Rhea 14878; KEGG R00239

2. glutamate-5-semialdehyde dehydrogenase;gamma-glutamyl phosphate reductase (GLUTSEMIALDEHYDROG-RXN), EC 1.2.1.41
   gamma-L-glutamyl 5-phosphate + NADPH + H+ -> L-glutamate-5-semialdehyde + NADP+ + phosphate  (system)
   Genes: WP_005356290.1
   Rhea 19543; KEGG R03313

3. L-ornithine carbamoyltransferase;ornithine carbamoyltransferase, catabolic (ORNCARBAMTRANSFER-RXN), EC 2.1.3.3
   carbamoyl phosphate + L-ornithine <-> L-citrulline + H+ + phosphate  (system)
   Genes: WP_005352843.1
   Rhea 19516; KEGG R01398

Genes: WP_005356290.1, WP_015517878.1, WP_005352843.1